Tryptophan metabolism - Rhizobium sp. 32-5/1
KEGG pathway rhio00380
Organism: Rhizobium sp. 32-5/1 (Prokaryotes > Bacteria > Alphaproteobacteria > Rhizobium)
The steps and any description are KEGG's general ones. This genome's genes are matched to them by orthology.
Only part of this genome's gene assignments is listed here.
Class: Metabolism > Amino acid metabolism

## Reactions
3-Hydroxyanthranilate => Cinnavalininate. 2 3-Hydroxyanthranilate + 4 Oxygen <=> Cinnavalininate + 2 Superoxide + 2 Hydrogen peroxide + 2 H+ (R02670, EC 1.11.1.6). Catalysed by catalase: catE (P6U16_12995).
3-Indoleacetonitrile => (Indol-3-yl)acetamide. (Indol-3-yl)acetamide <=> 3-Indoleacetonitrile + H2O (R04020, EC 4.2.1.84). Catalysed by nitrile hydratase subunit alpha: nthA (P6U16_19970), nthA (P6U16_27115); nitrile hydratase subunit beta: nthB (P6U16_19975), nthB (P6U16_27120).
2-Oxoadipate => Glutaryl-CoA. 2-Oxoadipate + CoA + NAD+ <=> Glutaryl-CoA + CO2 + NADH + H+ (R01933, EC 1.2.1.-). Catalysed by dihydrolipoyl dehydrogenase: lpdA (P6U16_13785), lpdA (P6U16_14645).
